De Novo Triacylglycerol Biosynthesis TG(a-21:0/i-17:0/10:0) (SMP0038532, PW039436)

Organism: Homo sapiens
Category: Metabolic

Summary
A triglyceride (TG, triacylglycerol, TAG, or triacylglyceride) is an ester derived from glycerol and three fatty acids. Triglycerides are the main constituents of body fat in humans and other animals, as well as vegetable fat. They are also present in the blood to enable the bidirectional transference of adipose fat and blood glucose from the liver, and are a major component of human skin oils. (Wikipedia) De novo biosynthesis of triglycerides is also known as the phosphatidic acid pathway, and it is mainly associated with the liver and adipose tissue. All membrane-localized enzymes are coloured dark green in the image. First, dihydroxyacetone phosphate (or glycerone phosphate) from glycolysis is used by the cytosolic enzyme glycerol-3-phosphate dehydrogenase [NAD(+)] to synthesize sn-glycerol 3-phosphate. Second, the mitochondrial outer membrane enzyme glycerol-3-phosphate acyltransferase esterifies an acyl-group to the sn-1 position of sn-glycerol 3-phosphate to form 1-acyl-sn-glycerol 3-phosphate (lysophosphatidic acid or LPA). The next three steps are localized to the endoplasmic reticulum membrane. The enzyme 1-acyl-sn-glycerol-3-phosphate acyltransferase converts LPA into phosphatidic acid (1,2-diacyl-sn-glycerol 3-phosphate) by esterifying an acyl-group to the sn-2 position of the glycerol backbone. Next, magnesium-dependent phosphatidate phosphatase catalyzes the conversion of phosphatidic acid into diacylglycerol. Last, the enzyme diacylglycerol O-acyltransferase synthesizes triacylglycerol from diacylglycerol and a fatty acyl-CoA.

Proteins
Glycerol-3-phosphate acyltransferase 1, mitochondrial (GPAM, Q9HCL2); Glycerol-3-phosphate dehydrogenase [NAD(+)], cytoplasmic (GPD1, P21695); 1-acyl-sn-glycerol-3-phosphate acyltransferase alpha (AGPAT1, Q99943); Diacylglycerol O-acyltransferase 1 (DGAT1, O75907); Phosphatidate phosphatase LPIN1 (LPIN1, Q14693)

Metabolites
Anteisoheneicosanoyl-CoA; Coenzyme A; DG(a-21:0/i-17:0/0:0); Decanoyl-CoA; Dihydroxyacetone phosphate; Glycerol 3-phosphate; Hydrogen Ion; Isoheptadecanoyl-CoA; LPA(a-21:0/0:0); NAD; NADH; PA(a-21:0/i-17:0); Phosphate; TG(a-21:0/i-17:0/10:0); Water

Reactions and transport
1. NADH + Dihydroxyacetone phosphate + Hydrogen Ion => NAD + Glycerol 3-phosphate; enzyme: Glycerol-3-phosphate dehydrogenase [NAD(+)], cytoplasmic (GPD1)
2. Anteisoheneicosanoyl-CoA + Glycerol 3-phosphate => Coenzyme A + LPA(a-21:0/0:0); enzyme: Glycerol-3-phosphate acyltransferase 1, mitochondrial (GPAM)
3. Isoheptadecanoyl-CoA + LPA(a-21:0/0:0) => Coenzyme A + PA(a-21:0/i-17:0); enzyme: 1-acyl-sn-glycerol-3-phosphate acyltransferase alpha (AGPAT1)
4. PA(a-21:0/i-17:0) + Water => DG(a-21:0/i-17:0/0:0) + Phosphate; enzyme: Phosphatidate phosphatase LPIN1 (LPIN1)
5. DG(a-21:0/i-17:0/0:0) + Decanoyl-CoA => Coenzyme A + TG(a-21:0/i-17:0/10:0); enzyme: Diacylglycerol O-acyltransferase 1 (DGAT1)

Linked pathways
Glycolysis via Dihydroxyacetone phosphate

References
PMID 18238778, PMID 21873652, PMID 16214399, PMID 8944226, PMID 24549054, PMID 7772607, PMID 14702039, PMID 17974005